# Microbial metabolism in diverse environments - Bordetella sp. J329 (part 1 of 2)
KEGG pathway boj01120
Organism: Bordetella sp. J329 (Prokaryotes > Bacteria > Betaproteobacteria > Bordetella)
Derived from the reference map by orthology, which does not show that the pathway is active here.
Class: Pathway map

Catechol meta-cleavage, catechol => acetyl-CoA / 4-methylcatechol => propanoyl-CoA (module M00569, complete in this genome)
1) Catechol <=> 2-Hydroxymuconate semialdehyde. Catechol + Oxygen <=> 2-Hydroxymuconate semialdehyde (R00816, EC 1.13.11.2). Catalysed by catechol 2,3-dioxygenase: CBF45_04530.
2) 2-Hydroxymuconate semialdehyde <=> 2-Hydroxymuconate. 2-Hydroxymuconate semialdehyde + NAD+ + H2O <=> 2-Hydroxymuconate + NADH + H+ (R02762, EC 1.2.1.85). Catalysed by aminomuconate-semialdehyde/2-hydroxymuconate-6-semialdehyde dehydrogenase: CBF45_01495, CBF45_04520, CBF45_17005.
3) 2-Hydroxymuconate <=> gamma-Oxalocrotonate (R03966, EC 5.3.2.6). Catalysed by 4-oxalocrotonate tautomerase: CBF45_01480, CBF45_04490, CBF45_06945.
4) gamma-Oxalocrotonate <=> 2-Hydroxy-2,4-pentadienoate. gamma-Oxalocrotonate <=> 2-Hydroxy-2,4-pentadienoate + CO2 (R02602, EC 4.1.1.77). Catalysed by 2-oxo-3-hexenedioate decarboxylase: CBF45_01485, CBF45_04495, CBF45_06950, CBF45_16995.
Alternative to steps 2-4: 2-Hydroxymuconate semialdehyde <=> 2-Hydroxy-2,4-pentadienoate. 2-Hydroxy-2,4-pentadienoate + Formate <=> 2-Hydroxymuconate semialdehyde + H2O (R02604, EC 3.7.1.9). Catalysed by 2-hydroxymuconate-semialdehyde hydrolase: CBF45_04515.
5) 2-Hydroxy-2,4-pentadienoate <=> 4-Hydroxy-2-oxopentanoate. 2-Hydroxy-2,4-pentadienoate + H2O <=> 4-Hydroxy-2-oxopentanoate (R02601, EC 4.2.1.80). Catalysed by 2-keto-4-pentenoate hydratase: CBF45_02875, CBF45_17000; 2-oxopent-4-enoate/cis-2-oxohex-4-enoate hydratase: CBF45_01490, CBF45_04500, CBF45_06955.
6) 4-Hydroxy-2-oxopentanoate <=> Pyruvate + Acetaldehyde. Acetaldehyde + Pyruvate <=> 4-Hydroxy-2-oxopentanoate (R00750, EC 4.1.3.39). Catalysed by 4-hydroxy 2-oxovalerate aldolase: CBF45_02945.
7) Acetaldehyde <=> Acetyl-CoA. Acetaldehyde + CoA + NAD+ <=> Acetyl-CoA + NADH + H+ (R00228, EC 1.2.1.10). Catalysed by acetaldehyde dehydrogenase: CBF45_02950.
8) New starting compound: 4-Methylcatechol <=> 2-Hydroxy-5-methyl-cis,cis-muconic semialdehyde. 4-Methylcatechol + Oxygen <=> 2-Hydroxy-5-methyl-cis,cis-muconic semialdehyde (R05295, EC 1.13.11.2). Catalysed by catechol 2,3-dioxygenase: CBF45_04530.
9) 2-Hydroxy-5-methyl-cis,cis-muconic semialdehyde <=> 2-Hydroxy-5-methyl-cis,cis-muconate. 2-Hydroxy-5-methyl-cis,cis-muconic semialdehyde + NAD+ + H2O <=> 2-Hydroxy-5-methyl-cis,cis-muconate + NADH + H+ (R05353, EC 1.2.1.85). Catalysed by aminomuconate-semialdehyde/2-hydroxymuconate-6-semialdehyde dehydrogenase: CBF45_01495, CBF45_04520, CBF45_17005.
10) 2-Hydroxy-5-methyl-cis,cis-muconate <=> 2-Oxo-5-methyl-cis-muconate (R05389, EC 5.3.2.6). Catalysed by 4-oxalocrotonate tautomerase: CBF45_01480, CBF45_04490, CBF45_06945.
11) 2-Oxo-5-methyl-cis-muconate <=> 2-Hydroxy-cis-hex-2,4-dienoate. 2-Oxo-5-methyl-cis-muconate <=> 2-Hydroxy-cis-hex-2,4-dienoate + CO2 (R05374, EC 4.1.1.77). Catalysed by 2-oxo-3-hexenedioate decarboxylase: CBF45_01485, CBF45_04495, CBF45_06950, CBF45_16995.
Alternative to steps 9-11: 2-Hydroxy-5-methyl-cis,cis-muconic semialdehyde <=> 2-Hydroxy-cis-hex-2,4-dienoate. 2-Hydroxy-5-methyl-cis,cis-muconic semialdehyde + H2O <=> Formate + 2-Hydroxy-cis-hex-2,4-dienoate (R05865, EC 3.7.1.9). Catalysed by 2-hydroxymuconate-semialdehyde hydrolase: CBF45_04515.
12) 2-Hydroxy-cis-hex-2,4-dienoate <=> 4-Hydroxy-2-oxohexanoic acid. 2-Hydroxy-cis-hex-2,4-dienoate + H2O <=> 4-Hydroxy-2-oxohexanoic acid (R05864, EC 4.2.1.132). Catalysed by 2-oxopent-4-enoate/cis-2-oxohex-4-enoate hydratase: CBF45_01490, CBF45_04500, CBF45_06955.
13) 4-Hydroxy-2-oxohexanoic acid <=> Pyruvate + Propanal. Reaction R05298. No gene is listed for this step.
14) Propanal <=> Propanoyl-CoA. Reaction R09097. No gene is listed for this step.

Trans-cinnamate degradation, trans-cinnamate => acetyl-CoA (module M00545, complete in this genome)
1) trans-Cinnamate <=> cis-3-(3-Carboxyethenyl)-3,5-cyclohexadiene-1,2-diol. trans-Cinnamate + Oxygen + NADH + H+ <=> cis-3-(3-Carboxyethenyl)-3,5-cyclohexadiene-1,2-diol + NAD+ (R06783, EC 1.14.12.19). Catalysed by 3-phenylpropionate/trans-cinnamate dioxygenase ferredoxin reductase component: CBF45_02340, CBF45_06360, CBF45_10075; 3-phenylpropionate/trans-cinnamate dioxygenase subunit alpha: CBF45_10095; 3-phenylpropionate/trans-cinnamate dioxygenase subunit beta: CBF45_10090; 3-phenylpropionate/trans-cinnamate dioxygenase ferredoxin component: CBF45_10085.
2) cis-3-(3-Carboxyethenyl)-3,5-cyclohexadiene-1,2-diol <=> trans-2,3-Dihydroxycinnamate. cis-3-(3-Carboxyethenyl)-3,5-cyclohexadiene-1,2-diol + NAD+ <=> trans-2,3-Dihydroxycinnamate + NADH + H+ (R06785, EC 1.3.1.87). Catalysed by 2,3-dihydroxy-2,3-dihydrophenylpropionate dehydrogenase: CBF45_10080.
3) From the substrate of step 1: trans-Cinnamate => trans-3-Hydroxycinnamate. Reaction R06781. No gene is listed for this step.
4) trans-3-Hydroxycinnamate <=> trans-2,3-Dihydroxycinnamate. Reaction R06787. No gene is listed for this step.
5) trans-2,3-Dihydroxycinnamate <=> 2-Hydroxy-6-ketononatrienedioate. trans-2,3-Dihydroxycinnamate + Oxygen <=> 2-Hydroxy-6-ketononatrienedioate (R06788, EC 1.13.11.16). Catalysed by 2,3-dihydroxyphenylpropionate 1,2-dioxygenase: mhpB (CBF45_02880), mhpB (CBF45_10070), CBF45_12465.
6) 2-Hydroxy-6-ketononatrienedioate <=> 2-Hydroxy-2,4-pentadienoate. 2-Hydroxy-6-ketononatrienedioate + H2O <=> 2-Hydroxy-2,4-pentadienoate + Fumarate (R06789, EC 3.7.1.14). Catalysed by 2-hydroxy-6-oxonona-2,4-dienedioate hydrolase: CBF45_02870, CBF45_10065.
7) 2-Hydroxy-2,4-pentadienoate <=> 4-Hydroxy-2-oxopentanoate. Reaction R02601 (CBF45_02875, CBF45_17000, CBF45_01490, CBF45_04500, CBF45_06955), as in step 5 of module M00569.
8) 4-Hydroxy-2-oxopentanoate <=> Acetaldehyde. Reaction R00750 (CBF45_02945), as in step 6 of module M00569.
9) Acetaldehyde <=> Acetyl-CoA. Reaction R00228 (CBF45_02950), as in step 7 of module M00569.

Methylcitrate cycle (module M00982, complete in this genome)
1) Oxaloacetate + Propanoyl-CoA <=> 2-Methylcitrate. 2-Methylcitrate + CoA <=> Propanoyl-CoA + Oxaloacetate + H2O (R00931, EC 2.3.3.5). Catalysed by 2-methylcitrate synthase: CBF45_13620.
2) 2-Methylcitrate <=> 2-Methyl-trans-aconitate. Reaction R11263. No gene is listed for this step.
3) 2-Methyl-trans-aconitate <=> (Z)-But-2-ene-1,2,3-tricarboxylate. Reaction R11264. No gene is listed for this step.
Alternative to steps 2-3: 2-Methylcitrate <=> (Z)-But-2-ene-1,2,3-tricarboxylate. 2-Methylcitrate <=> (Z)-But-2-ene-1,2,3-tricarboxylate + H2O (R04424, EC 4.2.1.79). Catalysed by 2-methylcitrate dehydratase: CBF45_01865, CBF45_13615.
4) (Z)-But-2-ene-1,2,3-tricarboxylate <=> (2S,3R)-3-Hydroxybutane-1,2,3-tricarboxylate. (2S,3R)-3-Hydroxybutane-1,2,3-tricarboxylate <=> (Z)-But-2-ene-1,2,3-tricarboxylate + H2O (R04425, EC 4.2.1.99). Catalysed by aconitate hydratase 2 / 2-methylisocitrate dehydratase: CBF45_10345; aconitate hydratase A / 2-methylisocitrate dehydratase: CBF45_05490.
5) (2S,3R)-3-Hydroxybutane-1,2,3-tricarboxylate <=> Succinate. (2S,3R)-3-Hydroxybutane-1,2,3-tricarboxylate <=> Pyruvate + Succinate (R00409, EC 4.1.3.30). Catalysed by isocitrate/methylisocitrate lyase: CBF45_11315.
6) Succinate <=> Fumarate. Quinone + Succinate <=> Hydroquinone + Fumarate (R02164, EC 1.3.5.1). Catalysed by succinate dehydrogenase flavoprotein subunit: CBF45_10305; succinate dehydrogenase iron-sulfur subunit: sdhB (CBF45_10300); succinate dehydrogenase cytochrome b subunit: CBF45_10315; succinate dehydrogenase membrane anchor subunit: CBF45_10310.
7) Fumarate <=> (S)-Malate. (S)-Malate <=> Fumarate + H2O (R01082, EC 4.2.1.2). Catalysed by fumarate hydratase, class II: CBF45_06015, CBF45_07885.
8) (S)-Malate <=> Oxaloacetate. (S)-Malate + NAD+ <=> Oxaloacetate + NADH + H+ (R00342, EC 1.1.1.37). Catalysed by malate dehydrogenase: CBF45_10325. Alternatively: (S)-Malate + Quinone <=> Oxaloacetate + Hydroquinone (R00361, EC 1.1.5.4). Catalysed by malate dehydrogenase (quinone): CBF45_05375.

Ectoine biosynthesis, aspartate => ectoine (module M00033, complete in this genome)
1) L-Aspartate <=> 4-Phospho-L-aspartate. ATP + L-Aspartate <=> ADP + 4-Phospho-L-aspartate (R00480, EC 2.7.2.4). Catalysed by aspartate kinase: CBF45_11780.
2) 4-Phospho-L-aspartate <=> L-Aspartate 4-semialdehyde. L-Aspartate 4-semialdehyde + Orthophosphate + NADP+ <=> 4-Phospho-L-aspartate + NADPH + H+ (R02291, EC 1.2.1.11). Catalysed by aspartate-semialdehyde dehydrogenase: CBF45_05275.
3) L-Aspartate 4-semialdehyde <=> L-2,4-Diaminobutanoate. L-Glutamate + L-Aspartate 4-semialdehyde <=> 2-Oxoglutarate + L-2,4-Diaminobutanoate (R06977, EC 2.6.1.76). Catalysed by diaminobutyrate-2-oxoglutarate transaminase: CBF45_15580.
4) L-2,4-Diaminobutanoate <=> N(gamma)-Acetyldiaminobutyrate. L-2,4-Diaminobutanoate + Acetyl-CoA <=> N(gamma)-Acetyldiaminobutyrate + CoA (R06978, EC 2.3.1.178). Catalysed by L-2,4-diaminobutyric acid acetyltransferase: CBF45_15585.
5) N(gamma)-Acetyldiaminobutyrate <=> Ectoine. N(gamma)-Acetyldiaminobutyrate <=> H2O + Ectoine (R06979, EC 4.2.1.108). Catalysed by L-ectoine synthase: ectC (CBF45_15575).

Homoprotocatechuate degradation, homoprotocatechuate => 2-oxohept-3-enedioate (module M00533, complete in this genome)
1) 3,4-Dihydroxyphenylacetate <=> 2-Hydroxy-5-carboxymethylmuconate semialdehyde. 3,4-Dihydroxyphenylacetate + Oxygen <=> 2-Hydroxy-5-carboxymethylmuconate semialdehyde (R03303, EC 1.13.11.15). Catalysed by 3,4-dihydroxyphenylacetate 2,3-dioxygenase: CBF45_15810.
2) 2-Hydroxy-5-carboxymethylmuconate semialdehyde <=> 5-Carboxymethyl-2-hydroxymuconate. 2-Hydroxy-5-carboxymethylmuconate semialdehyde + NAD+ + H2O <=> 5-Carboxymethyl-2-hydroxymuconate + NADH + H+ (R04418, EC 1.1.1.312, 1.2.1.60). Catalysed by 5-carboxymethyl-2-hydroxymuconic-semialdehyde dehydrogenase: CBF45_15805; 2-hydroxy-4-carboxymuconate semialdehyde hemiacetal dehydrogenase: CBF45_13145.
3) 5-Carboxymethyl-2-hydroxymuconate <=> 5-Carboxy-2-oxohept-3-enedioate (R04379, EC 5.3.3.10). Catalysed by 5-carboxymethyl-2-hydroxymuconate isomerase: CBF45_11020, CBF45_15815.
4) 5-Carboxy-2-oxohept-3-enedioate <=> 2-Hydroxyhepta-2,4-dienedioate. 5-Carboxy-2-oxohept-3-enedioate <=> 2-Hydroxyhepta-2,4-dienedioate + CO2 (R04380, EC 4.1.1.68). Catalysed by 5-oxopent-3-ene-1,2,5-tricarboxylate decarboxylase / 2-hydroxyhepta-2,4-diene-1,7-dioate isomerase: CBF45_15795, CBF45_15800.
5) 2-Hydroxyhepta-2,4-dienedioate <=> 2-Oxohept-3-enedioate. 2-Oxohept-3-enedioate <=> 2-Hydroxyhepta-2,4-dienedioate (R04134, EC 5.3.3.-). Catalysed by 5-oxopent-3-ene-1,2,5-tricarboxylate decarboxylase / 2-hydroxyhepta-2,4-diene-1,7-dioate isomerase: CBF45_15795, CBF45_15800.

Pentose phosphate pathway, non-oxidative phase, fructose-6P => ribose-5P (module M00007, complete in this genome)
1) D-Fructose 6-phosphate + D-Glyceraldehyde 3-phosphate <=> D-Erythrose 4-phosphate + D-Xylulose 5-phosphate (R01067, EC 2.2.1.1). Catalysed by transketolase: CBF45_02285.
2) D-Erythrose 4-phosphate + D-Fructose 6-phosphate <=> Sedoheptulose 7-phosphate + D-Glyceraldehyde 3-phosphate. Sedoheptulose 7-phosphate + D-Glyceraldehyde 3-phosphate <=> D-Erythrose 4-phosphate + D-Fructose 6-phosphate (R08575, EC 2.2.1.2). Catalysed by transaldolase: CBF45_11470.
3) Sedoheptulose 7-phosphate + D-Glyceraldehyde 3-phosphate <=> D-Ribose 5-phosphate + D-Xylulose 5-phosphate (R01641, EC 2.2.1.1). Catalysed by transketolase: CBF45_02285.
4) D-Xylulose 5-phosphate <=> D-Ribulose 5-phosphate. D-Ribulose 5-phosphate <=> D-Xylulose 5-phosphate (R01529, EC 5.1.3.1). Catalysed by ribulose-phosphate 3-epimerase: CBF45_15490.
5) D-Ribulose 5-phosphate <=> D-Ribose 5-phosphate. Reaction R01056. No gene is listed for this step.

Benzene degradation, benzene => catechol (module M00548, complete in this genome)
1) Benzene <=> Phenol. Benzene + Oxygen + NADH + H+ <=> Phenol + NAD+ + H2O (R10042, EC 1.14.13.244). Catalysed by phenol/toluene 2-monooxygenase (NADH) P3/A3: CBF45_04550; phenol/toluene 2-monooxygenase (NADH) P1/A1: CBF45_04560; phenol/toluene 2-monooxygenase (NADH) P2/A2: CBF45_04555; phenol/toluene 2-monooxygenase (NADH) P4/A4: CBF45_04545; phenol/toluene 2-monooxygenase (NADH) P5/A5: CBF45_04540; phenol/toluene 2-monooxygenase (NADH) P0/A0: CBF45_04565.
2) Phenol <=> Catechol. Phenol + Oxygen + NADH + H+ <=> Catechol + NAD+ + H2O (R10043, EC 1.14.13.244). Catalysed by phenol/toluene 2-monooxygenase (NADH) P3/A3: CBF45_04550; phenol/toluene 2-monooxygenase (NADH) P1/A1: CBF45_04560; phenol/toluene 2-monooxygenase (NADH) P2/A2: CBF45_04555; phenol/toluene 2-monooxygenase (NADH) P4/A4: CBF45_04545; phenol/toluene 2-monooxygenase (NADH) P5/A5: CBF45_04540; phenol/toluene 2-monooxygenase (NADH) P0/A0: CBF45_04565.

Phosphate acetyltransferase-acetate kinase pathway, acetyl-CoA => acetate (module M00579, complete in this genome)
1) Acetyl-CoA <=> Acetyl phosphate. Acetyl-CoA + Orthophosphate <=> CoA + Acetyl phosphate (R00230, EC 2.3.1.8). Catalysed by phosphate acetyltransferase: CBF45_09775.
2) Acetyl phosphate <=> Acetate. ATP + Acetate <=> ADP + Acetyl phosphate (R00315, EC 2.7.2.1). Catalysed by acetate kinase: CBF45_09770.

Reductive pentose phosphate cycle (Calvin cycle) (module M00165, partly present)
1) CO2 + D-Ribulose 1,5-bisphosphate <=> 3-Phospho-D-glycerate. Reaction R00024. No gene is listed for this step.
2) 3-Phospho-D-glycerate <=> 3-Phospho-D-glyceroyl phosphate. ATP + 3-Phospho-D-glycerate <=> ADP + 3-Phospho-D-glyceroyl phosphate (R01512, EC 2.7.2.3). Catalysed by phosphoglycerate kinase: CBF45_02295.
3) 3-Phospho-D-glyceroyl phosphate <=> D-Glyceraldehyde 3-phosphate. D-Glyceraldehyde 3-phosphate + Orthophosphate + NAD+ <=> 3-Phospho-D-glyceroyl phosphate + NADH + H+ (R01061, EC 1.2.1.12). Catalysed by glyceraldehyde 3-phosphate dehydrogenase (phosphorylating): CBF45_02290.
4) D-Glyceraldehyde 3-phosphate <=> Glycerone phosphate (R01015, EC 5.3.1.1). Catalysed by triosephosphate isomerase (TIM): CBF45_07855.
5) D-Glyceraldehyde 3-phosphate + Glycerone phosphate <=> D-Fructose 1,6-bisphosphate. D-Fructose 1,6-bisphosphate <=> Glycerone phosphate + D-Glyceraldehyde 3-phosphate (R01068, EC 4.1.2.13). Catalysed by fructose-bisphosphate aldolase, class I: CBF45_11985.
6) D-Fructose 1,6-bisphosphate <=> D-Fructose 6-phosphate. D-Fructose 1,6-bisphosphate + H2O <=> D-Fructose 6-phosphate + Orthophosphate (R00762, EC 3.1.3.11). Catalysed by fructose-1,6-bisphosphatase I: CBF45_04650.
7) D-Fructose 6-phosphate + D-Glyceraldehyde 3-phosphate <=> D-Erythrose 4-phosphate + D-Xylulose 5-phosphate. Reaction R01067 (CBF45_02285), as in step 1 of module M00007.
8) D-Erythrose 4-phosphate + Glycerone phosphate <=> Sedoheptulose 1,7-bisphosphate. Sedoheptulose 1,7-bisphosphate <=> Glycerone phosphate + D-Erythrose 4-phosphate (R01829, EC 4.1.2.13). Catalysed by fructose-bisphosphate aldolase, class I: CBF45_11985.
9) From the product of step 7: D-Erythrose 4-phosphate + D-Fructose 6-phosphate <=> Sedoheptulose 7-phosphate + D-Glyceraldehyde 3-phosphate. Reaction R08575 (CBF45_11470), as in step 2 of module M00007.
10) From the product of step 8: Sedoheptulose 1,7-bisphosphate <=> Sedoheptulose 7-phosphate. Reaction R01845. No gene is listed for this step.
11) Sedoheptulose 7-phosphate + D-Glyceraldehyde 3-phosphate <=> D-Ribose 5-phosphate + D-Xylulose 5-phosphate. Reaction R01641 (CBF45_02285), as in step 3 of module M00007.
12) D-Ribose 5-phosphate <=> D-Ribulose 5-phosphate. Reaction R01056. No gene is listed for this step.
13) From the product of step 11: D-Xylulose 5-phosphate <=> D-Ribulose 5-phosphate. Reaction R01529 (CBF45_15490), as in step 4 of module M00007.
14) D-Ribulose 5-phosphate <=> D-Ribulose 1,5-bisphosphate. Reaction R01523. No gene is listed for this step.

Reductive citrate cycle (Arnon-Buchanan cycle) (module M00173, partly present)
1) Acetyl-CoA <=> Pyruvate. Reaction R01196 or R10866. No gene is listed for this step.
2) Pyruvate <=> Phosphoenolpyruvate. ATP + Pyruvate + H2O <=> AMP + Phosphoenolpyruvate + Orthophosphate (R00199, EC 2.7.9.2). Catalysed by pyruvate, water dikinase: CBF45_08510.
3) Phosphoenolpyruvate <=> Oxaloacetate. Orthophosphate + Oxaloacetate <=> H2O + Phosphoenolpyruvate + CO2 (R00345, EC 4.1.1.31). Catalysed by phosphoenolpyruvate carboxylase: CBF45_08130.
4) Oxaloacetate <=> (S)-Malate. Reaction R00342 (CBF45_10325), as in step 8 of module M00982.
5) (S)-Malate <=> Fumarate. Reaction R01082 (CBF45_06015, CBF45_07885), as in step 7 of module M00982.
6) Fumarate <=> Succinate. Reaction R02164 (CBF45_10305, sdhB, CBF45_10315, CBF45_10310), as in step 6 of module M00982.
7) Succinate <=> Succinyl-CoA. ATP + Succinate + CoA <=> ADP + Orthophosphate + Succinyl-CoA (R00405, EC 6.2.1.5). Catalysed by succinyl-CoA synthetase alpha subunit: CBF45_05090; succinyl-CoA synthetase beta subunit: CBF45_05085.
8) Succinyl-CoA <=> 2-Oxoglutarate. Reaction R01197. No gene is listed for this step.
9) 2-Oxoglutarate <=> Isocitrate. Isocitrate + NADP+ <=> 2-Oxoglutarate + CO2 + NADPH + H+ (R00267, EC 1.1.1.42). Catalysed by isocitrate dehydrogenase: CBF45_04410, CBF45_13260.
10) Isocitrate <=> cis-Aconitate. Isocitrate <=> cis-Aconitate + H2O (R01900, EC 4.2.1.3). Catalysed by aconitate hydratase 2 / 2-methylisocitrate dehydratase: CBF45_10345; aconitate hydratase A / 2-methylisocitrate dehydratase: CBF45_05490.
11) cis-Aconitate <=> Citrate. Citrate <=> cis-Aconitate + H2O (R01325, EC 4.2.1.3). Catalysed by aconitate hydratase 2 / 2-methylisocitrate dehydratase: CBF45_10345; aconitate hydratase A / 2-methylisocitrate dehydratase: CBF45_05490.
12) Citrate <=> (3S)-Citryl-CoA. Reaction R01322. No gene is listed for this step.
13) (3S)-Citryl-CoA <=> Oxaloacetate + Acetyl-CoA. Reaction R00354. No gene is listed for this step.

Phenylacetate degradation, phenylaxetate => acetyl-CoA/succinyl-CoA (module M00878, partly present)
1) Phenylacetic acid <=> Phenylacetyl-CoA. ATP + Phenylacetic acid + CoA <=> AMP + Diphosphate + Phenylacetyl-CoA (R02539, EC 6.2.1.30). Catalysed by phenylacetate-CoA ligase: CBF45_03405.
2) Phenylacetyl-CoA <=> 2-(1,2-Epoxy-1,2-dihydrophenyl)acetyl-CoA. Phenylacetyl-CoA + Oxygen + NADPH + H+ <=> 2-(1,2-Epoxy-1,2-dihydrophenyl)acetyl-CoA + H2O + NADP+ (R09838, EC 1.14.13.149). Catalysed by ring-1,2-phenylacetyl-CoA epoxidase subunit PaaC: CBF45_03480; ring-1,2-phenylacetyl-CoA epoxidase subunit PaaD: CBF45_03485; ring-1,2-phenylacetyl-CoA epoxidase subunit PaaE: CBF45_03490.
3) 2-(1,2-Epoxy-1,2-dihydrophenyl)acetyl-CoA <=> 2-Oxepin-2(3H)-ylideneacetyl-CoA (R09837, EC 5.3.3.18). Catalysed by 2-(1,2-epoxy-1,2-dihydrophenyl)acetyl-CoA isomerase: CBF45_03415, CBF45_06910.
4) 2-Oxepin-2(3H)-ylideneacetyl-CoA <=> 3-Oxo-5,6-dehydrosuberyl-CoA semialdehyde. 2-Oxepin-2(3H)-ylideneacetyl-CoA + H2O <=> 3-Oxo-5,6-dehydrosuberyl-CoA semialdehyde (R09836, EC 3.3.2.12). Catalysed by oxepin-CoA hydrolase / 3-oxo-5,6-dehydrosuberyl-CoA semialdehyde dehydrogenase: CBF45_03500.
5) 3-Oxo-5,6-dehydrosuberyl-CoA semialdehyde <=> 3-Oxo-5,6-dehydrosuberyl-CoA. 3-Oxo-5,6-dehydrosuberyl-CoA semialdehyde + NADP+ + H2O <=> 3-Oxo-5,6-dehydrosuberyl-CoA + NADPH + H+ (R09820, EC 1.2.1.91). Catalysed by oxepin-CoA hydrolase / 3-oxo-5,6-dehydrosuberyl-CoA semialdehyde dehydrogenase: CBF45_03500.
6) 3-Oxo-5,6-dehydrosuberyl-CoA <=> 5-Carboxy-2-pentenoyl-CoA. 3-Oxo-5,6-dehydrosuberyl-CoA + CoA <=> 5-Carboxy-2-pentenoyl-CoA + Acetyl-CoA (R09839, EC 2.3.1.223). Catalysed by 2-(1,2-epoxy-1,2-dihydrophenyl)acetyl-CoA isomerase: CBF45_03415, CBF45_06910.
7) 5-Carboxy-2-pentenoyl-CoA <=> (3S)-3-Hydroxyadipyl-CoA. 5-Carboxy-2-pentenoyl-CoA + H2O <=> (3S)-3-Hydroxyadipyl-CoA (R06942, EC 4.2.1.17). Catalysed by 3-hydroxyacyl-CoA dehydrogenase / enoyl-CoA hydratase / 3-hydroxybutyryl-CoA epimerase: CBF45_01910.
8) (3S)-3-Hydroxyadipyl-CoA <=> 3-Oxoadipyl-CoA. (3S)-3-Hydroxyadipyl-CoA + NAD+ <=> 3-Oxoadipyl-CoA + NADH + H+ (R06941, EC 1.1.1.157, 1.1.1.35). Catalysed by 3-hydroxybutyryl-CoA dehydrogenase: CBF45_10195; 3-hydroxyacyl-CoA dehydrogenase / enoyl-CoA hydratase / 3-hydroxybutyryl-CoA epimerase: CBF45_01910.
9) 3-Oxoadipyl-CoA <=> Succinyl-CoA. Succinyl-CoA + Acetyl-CoA <=> CoA + 3-Oxoadipyl-CoA (R00829, EC 2.3.1.16, 2.3.1.174). Catalysed by acetyl-CoA acyltransferase: CBF45_01925, CBF45_11855; 3-oxoadipyl-CoA thiolase: CBF45_03465.

Formaldehyde assimilation, serine pathway (module M00346, partly present)
1) Glycine <=> L-Serine. 5,10-Methylenetetrahydrofolate + Glycine + H2O <=> Tetrahydrofolate + L-Serine (R00945, EC 2.1.2.1). Catalysed by glycine hydroxymethyltransferase: glyA (CBF45_00840), glyA (CBF45_14820).
2) L-Serine <=> Hydroxypyruvate. Reaction R00588. No gene is listed for this step.
3) Hydroxypyruvate <=> D-Glycerate. D-Glycerate + NAD+ <=> Hydroxypyruvate + NADH + H+ (R01388, EC 1.1.1.81). Catalysed by glyoxylate/hydroxypyruvate reductase: CBF45_16270.
4) D-Glycerate <=> 2-Phospho-D-glycerate. D-Glycerate + ATP <=> 2-Phospho-D-glycerate + ADP (R08572, EC 2.7.1.165). Catalysed by glycerate 2-kinase: CBF45_15255.
5) 2-Phospho-D-glycerate <=> Phosphoenolpyruvate. 2-Phospho-D-glycerate <=> Phosphoenolpyruvate + H2O (R00658, EC 4.2.1.11). Catalysed by enolase 1/2/3: CBF45_13420.
6) Phosphoenolpyruvate <=> Oxaloacetate. Reaction R00345 (CBF45_08130), as in step 3 of module M00173.
7) Oxaloacetate <=> (S)-Malate. Reaction R00342 (CBF45_10325), as in step 8 of module M00982.
8) (S)-Malate <=> L-Malyl-CoA. Reaction R01256. No gene is listed for this step.
9) L-Malyl-CoA <=> Glyoxylate. Reaction R00473. No gene is listed for this step.
10) Glyoxylate <=> Glycine. Reaction R00588. No gene is listed for this step.

Pentose phosphate pathway (Pentose phosphate cycle) (module M00004, partly present)
1) beta-D-Glucose 6-phosphate <=> D-Glucono-1,5-lactone 6-phosphate. Reaction R02736 or R10907. No gene is listed for this step.
2) D-Glucono-1,5-lactone 6-phosphate <=> 6-Phospho-D-gluconate. Reaction R02035. No gene is listed for this step.
3) 6-Phospho-D-gluconate <=> D-Ribulose 5-phosphate. Reaction R01528 or R10221. No gene is listed for this step.
4) D-Ribulose 5-phosphate <=> D-Xylulose 5-phosphate. Reaction R01529 (CBF45_15490), as in step 4 of module M00007.
5) From the product of step 3: D-Ribulose 5-phosphate <=> D-Ribose 5-phosphate. Reaction R01056. No gene is listed for this step.
6) D-Ribose 5-phosphate + D-Xylulose 5-phosphate <=> Sedoheptulose 7-phosphate + D-Glyceraldehyde 3-phosphate. Reaction R01641 (CBF45_02285), as in step 3 of module M00007.
7) Sedoheptulose 7-phosphate + D-Glyceraldehyde 3-phosphate <=> D-Erythrose 4-phosphate + D-Fructose 6-phosphate. Reaction R08575 (CBF45_11470), as in step 2 of module M00007.
8) D-Erythrose 4-phosphate + D-Xylulose 5-phosphate <=> D-Fructose 6-phosphate + D-Glyceraldehyde 3-phosphate. Reaction R01067 (CBF45_02285), as in step 1 of module M00007.
9) D-Fructose 6-phosphate <=> alpha-D-Glucose 6-phosphate. alpha-D-Glucose 6-phosphate <=> D-Fructose 6-phosphate (R13199, EC 5.3.1.9). Catalysed by glucose-6-phosphate isomerase: CBF45_09225.
10) alpha-D-Glucose 6-phosphate <=> beta-D-Glucose 6-phosphate (R02739, EC 5.3.1.9). Catalysed by glucose-6-phosphate isomerase: CBF45_09225.

Assimilatory sulfate reduction, sulfate => H2S (module M00176, partly present)
1) Sulfate <=> Adenylyl sulfate. ATP + Sulfate <=> Diphosphate + Adenylyl sulfate (R00529, EC 2.7.7.4). Catalysed by sulfate adenylyltransferase subunit 1: CBF45_01855; sulfate adenylyltransferase subunit 2: CBF45_01850.
2) Adenylyl sulfate <=> 3'-Phosphoadenylyl sulfate. Reaction R00509. No gene is listed for this step.
3) 3'-Phosphoadenylyl sulfate <=> Sulfite. Thioredoxin + 3'-Phosphoadenylyl sulfate <=> Thioredoxin disulfide + Sulfite + Adenosine 3',5'-bisphosphate (R02021, EC 1.8.4.8). Catalysed by phosphoadenosine phosphosulfate reductase: CBF45_01845.
4) Sulfite <=> Hydrogen sulfide. Hydrogen sulfide + 3 NADP+ + 3 H2O <=> Sulfite + 3 NADPH + 3 H+ (R00858, EC 1.8.1.2). Catalysed by sulfite reductase (NADPH) flavoprotein alpha-component: CBF45_16135; sulfite reductase (NADPH) hemoprotein beta-component: CBF45_09355.

Dimethylsulfoniopropionate (DMSP) degradation, demethylation pathway, DMSP => methanethiol (module M00990, partly present)
1) S,S-Dimethyl-beta-propiothetin <=> 3-(Methylthio)propanoate. Reaction R10333. No gene is listed for this step.
2) 3-(Methylthio)propanoate <=> 3-(Methylthio)propanoyl-CoA. ATP + 3-(Methylthio)propanoate + CoA <=> AMP + Diphosphate + 3-(Methylthio)propanoyl-CoA (R10820, EC 6.2.1.44). Catalysed by 3-(methylthio)propionyl---CoA ligase: CBF45_08175, CBF45_11870.
3) 3-(Methylthio)propanoyl-CoA <=> 3-(Methylthio)acryloyl-CoA. 3-(Methylthio)propanoyl-CoA + Acceptor <=> 3-(Methylthio)acryloyl-CoA + Reduced acceptor (R11130, EC 1.3.99.41). Catalysed by 3-(methylsulfanyl)propanoyl-CoA dehydrogenase: CBF45_11865.
4) 3-(Methylthio)acryloyl-CoA <=> Methanethiol + Acetaldehyde. 3-(Methylthio)acryloyl-CoA + 2 H2O <=> Acetaldehyde + Methanethiol + CoA + CO2 (R10936, EC 4.2.1.155). Catalysed by (methylthio)acryloyl-CoA hydratase: CBF45_03330, CBF45_06585.

Further reactions
Acetyl-CoA <=> Malonyl-CoA. ATP + Acetyl-CoA + HCO3- <=> ADP + Orthophosphate + Malonyl-CoA (R00742, EC 6.4.1.2). Catalysed by acetyl-CoA carboxylase, biotin carboxylase subunit: CBF45_00735; acetyl-CoA carboxylase carboxyl transferase subunit alpha: CBF45_11790; acetyl-CoA carboxylase carboxyl transferase subunit beta: CBF45_13875; acetyl-CoA carboxylase biotin carboxyl carrier protein: CBF45_00730; acetyl-CoA/propionyl-CoA/long-chain acyl-CoA carboxylase, biotin carboxylase, biotin carboxyl carrier protein: CBF45_04790.
3-Hydroxypropionyl-CoA <=> Propenoyl-CoA. 3-Hydroxypropionyl-CoA <=> Propenoyl-CoA + H2O (R03045, EC 4.2.1.17). Catalysed by 3-hydroxyacyl-CoA dehydrogenase / enoyl-CoA hydratase / 3-hydroxybutyryl-CoA epimerase: CBF45_01910.
Propenoyl-CoA <=> Propanoyl-CoA. Propanoyl-CoA + NADP+ <=> Propenoyl-CoA + NADPH + H+ (R00919, EC 1.3.1.-). Catalysed by acrylyl-CoA reductase (NADPH): CBF45_01695.
Propanoyl-CoA <=> (S)-Methylmalonyl-CoA. ATP + Propanoyl-CoA + HCO3- <=> ADP + Orthophosphate + (S)-Methylmalonyl-CoA (R01859, EC 6.4.1.3). Catalysed by acetyl-CoA/propionyl-CoA/long-chain acyl-CoA carboxylase, biotin carboxylase, biotin carboxyl carrier protein: CBF45_04790.
3-Methylfumaryl-CoA <=> (3S)-Citramalyl-CoA. 3-Methylfumaryl-CoA + H2O <=> (3S)-Citramalyl-CoA (R09282, EC 4.2.1.153). Catalysed by 3-methylfumaryl-CoA hydratase: CBF45_05140.
Crotonoyl-CoA <=> (S)-3-Hydroxybutanoyl-CoA. (S)-3-Hydroxybutanoyl-CoA <=> Crotonoyl-CoA + H2O (R03026, EC 4.2.1.17). Catalysed by 3-hydroxyacyl-CoA dehydrogenase / enoyl-CoA hydratase / 3-hydroxybutyryl-CoA epimerase: CBF45_01910.
(S)-3-Hydroxybutanoyl-CoA <=> Acetoacetyl-CoA. (S)-3-Hydroxybutanoyl-CoA + NAD+ <=> Acetoacetyl-CoA + NADH + H+ (R01975, EC 1.1.1.35). Catalysed by 3-hydroxyacyl-CoA dehydrogenase / enoyl-CoA hydratase / 3-hydroxybutyryl-CoA epimerase: CBF45_01910; 3-hydroxyacyl-CoA dehydrogenase: CBF45_01920, CBF45_03450, CBF45_11860, CBF45_13510.
Acetoacetyl-CoA <=> Acetyl-CoA. 2 Acetyl-CoA <=> CoA + Acetoacetyl-CoA (R00238, EC 2.3.1.16, 2.3.1.9). Catalysed by acetyl-CoA C-acetyltransferase: CBF45_01905, CBF45_03320, CBF45_09840; acetyl-CoA acyltransferase: CBF45_01925, CBF45_11855.
Acetoacetyl-CoA <=> (R)-3-Hydroxybutanoyl-CoA. (R)-3-Hydroxybutanoyl-CoA + NADP+ <=> Acetoacetyl-CoA + NADPH + H+ (R01977, EC 1.1.1.36). Catalysed by acetoacetyl-CoA reductase: CBF45_09780, CBF45_11225.
L-Malyl-CoA <=> (S)-Malate. L-Malyl-CoA + H2O <=> (S)-Malate + CoA (R10612, EC 3.1.2.30). Catalysed by (3S)-malyl-CoA thioesterase: CBF45_15340.
Oxaloacetate + Acetyl-CoA <=> Citrate. Citrate + CoA <=> Acetyl-CoA + H2O + Oxaloacetate (R00351, EC 2.3.3.1, 2.3.3.5). Catalysed by citrate synthase: CBF45_10290; 2-methylcitrate synthase: CBF45_13620.
Isocitrate <=> Oxalosuccinate. Isocitrate + NADP+ <=> Oxalosuccinate + NADPH + H+ (R01899, EC 1.1.1.42). Catalysed by isocitrate dehydrogenase: CBF45_04410, CBF45_13260.
Oxalosuccinate <=> 2-Oxoglutarate. Oxalosuccinate <=> 2-Oxoglutarate + CO2 (R00268, EC 1.1.1.42). Catalysed by isocitrate dehydrogenase: CBF45_04410, CBF45_13260.
2-Oxoglutarate <=> L-Glutamate. L-Glutamate + NADP+ + H2O <=> 2-Oxoglutarate + Ammonia + NADPH + H+ (R00248, EC 1.4.1.13, 1.4.1.3, 1.4.1.4). Catalysed by glutamate dehydrogenase (NAD(P)+): CBF45_08590; glutamate dehydrogenase (NADP+): CBF45_15090; glutamate synthase (NADPH) large chain: CBF45_16615; glutamate synthase (NADPH) small chain: gltD (CBF45_16620).
5-Oxopentanoate <=> Glutarate. 5-Oxopentanoate + NAD+ + H2O <=> Glutarate + NADH + H+ (R02401, EC 1.2.1.20). Catalysed by succinate-semialdehyde dehydrogenase / glutarate-semialdehyde dehydrogenase: CBF45_07645, CBF45_15840.
L-Lysine <=> D-Lysine (R00460, EC 5.1.1.10). Catalysed by amino-acid racemase: CBF45_13310.
D-Lysine <=> 6-Amino-2-oxohexanoate (R13034). Catalysed by D-lysine oxidase: CBF45_07805.
(R)-2-Hydroxyglutarate <=> 2-Oxoglutarate (R13036, EC 1.1.-.-). Catalysed by (R)-2-hydroxyglutarate dehydrogenase: CBF45_09075.
p-Tolualdehyde <=> Toluate. p-Tolualdehyde + NADP+ + H2O <=> Toluate + NADPH + H+ (R05289, EC 1.2.1.28). Catalysed by benzaldehyde dehydrogenase (NAD): CBF45_13895.
2-Methylbenzaldehyde <=> o-Toluate. 2-Methylbenzaldehyde + NADP+ + H2O <=> o-Toluate + NADPH + H+ (R05663, EC 1.2.1.28). Catalysed by benzaldehyde dehydrogenase (NAD): CBF45_13895.
3-Methylbenzaldehyde <=> m-Methylbenzoate. 3-Methylbenzaldehyde + NADP+ + H2O <=> m-Methylbenzoate + NADPH + H+ (R05664, EC 1.2.1.28). Catalysed by benzaldehyde dehydrogenase (NAD): CBF45_13895.
Acetate <=> Acetyl-CoA. ATP + Acetate + CoA <=> AMP + Diphosphate + Acetyl-CoA (R00235, EC 6.2.1.1). Catalysed by acetyl-CoA synthetase: CBF45_01590, CBF45_13370.
10-Formyltetrahydrofolate <=> 5,10-Methenyltetrahydrofolate. 5,10-Methenyltetrahydrofolate + H2O <=> 10-Formyltetrahydrofolate + H+ (R01655, EC 3.5.4.9). Catalysed by methylenetetrahydrofolate dehydrogenase (NADP+) / methenyltetrahydrofolate cyclohydrolase: CBF45_08695.
5,10-Methenyltetrahydrofolate <=> 5,10-Methylenetetrahydrofolate. 5,10-Methylenetetrahydrofolate + NADP+ <=> 5,10-Methenyltetrahydrofolate + NADPH (R01220, EC 1.5.1.5). Catalysed by methylenetetrahydrofolate dehydrogenase (NADP+) / methenyltetrahydrofolate cyclohydrolase: CBF45_08695.
5,10-Methylenetetrahydrofolate <=> 5-Methyltetrahydrofolate. 5-Methyltetrahydrofolate + NAD+ <=> 5,10-Methylenetetrahydrofolate + NADH + H+ (R07168, EC 1.5.1.54). Catalysed by methylenetetrahydrofolate reductase (NADH): CBF45_15640, CBF45_17085.
Maleic acid <=> Fumarate (R01087, EC 5.2.1.1). Catalysed by maleate isomerase: CBF45_09660.
(2R)-3-Sulfolactate <=> 3-Sulfopyruvate. (2R)-3-Sulfolactate + NAD+ <=> 3-Sulfopyruvate + NADH + H+ (R07136, EC 1.1.1.37). Catalysed by malate dehydrogenase: CBF45_10325.
D-Galactonate <=> 2-Dehydro-3-deoxy-D-galactonate. D-Galactonate <=> 2-Dehydro-3-deoxy-D-galactonate + H2O (R03033, EC 4.2.1.6). Catalysed by galactonate dehydratase: CBF45_01415, CBF45_13575.
2,3-Dihydroxy-p-cumate <=> 2-Hydroxy-3-carboxy-6-oxo-7-methylocta-2,4-dienoate. 2,3-Dihydroxy-p-cumate + Oxygen <=> 2-Hydroxy-3-carboxy-6-oxo-7-methylocta-2,4-dienoate (R05248, EC 1.13.11.-). Catalysed by 2,3-dihydroxy-p-cumate/2,3-dihydroxybenzoate 3,4-dioxygenase: CBF45_01505.
2-Hydroxy-3-carboxy-6-oxo-7-methylocta-2,4-dienoate <=> 2-Hydroxy-6-oxo-7-methylocta-2,4-dienoate. 2-Hydroxy-3-carboxy-6-oxo-7-methylocta-2,4-dienoate <=> 2-Hydroxy-6-oxo-7-methylocta-2,4-dienoate + CO2 (R05377, EC 4.1.1.-). Catalysed by HCOMODA/2-hydroxy-3-carboxy-muconic semialdehyde decarboxylase: CBF45_01500.
3-Oxopropanoate <=> Acetyl-CoA. 3-Oxopropanoate + CoA + NAD+ <=> Acetyl-CoA + CO2 + NADH + H+ (R00705, EC 1.2.1.18, 1.2.1.27). Catalysed by malonate-semialdehyde dehydrogenase (acetylating) / methylmalonate-semialdehyde dehydrogenase: CBF45_10410, CBF45_14765.
3-Oxopropanoate <=> Acetyl-CoA. 3-Oxopropanoate + CoA + NADP+ <=> Acetyl-CoA + CO2 + NADPH + H+ (R00706, EC 1.2.1.18). Catalysed by malonate-semialdehyde dehydrogenase (acetylating) / methylmalonate-semialdehyde dehydrogenase: CBF45_10410, CBF45_14765.
(S)-Malate <=> Pyruvate + CO2. (S)-Malate + NADP+ <=> Pyruvate + CO2 + NADPH + H+ (R00216, EC 1.1.1.40). Catalysed by malate dehydrogenase (oxaloacetate-decarboxylating)(NADP+): CBF45_05470, CBF45_11310, CBF45_14380.
Benzaldehyde <=> Benzoate. Benzaldehyde + NAD+ + H2O <=> Benzoate + NADH + H+ (R01419, EC 1.2.1.28). Catalysed by benzaldehyde dehydrogenase (NAD): CBF45_13895.
Acetate <=> Acetyl-CoA. ATP + Acetate + CoA <=> ADP + Acetyl-CoA + Orthophosphate (R00229, EC 6.2.1.13). Catalysed by acetate---CoA ligase (ADP-forming): CBF45_03325.
Acetaldehyde <=> Acetate. Acetaldehyde + NADP+ + H2O <=> Acetate + NADPH + H+ (R00711, EC 1.2.1.-). Catalysed by aldehyde dehydrogenase: CBF45_05420.
Glycolate <=> Glyoxylate. Glycolate + NADP+ <=> Glyoxylate + NADPH + H+ (R00465, EC 1.1.1.79). Catalysed by glyoxylate/hydroxypyruvate reductase: CBF45_16270.
Succinate + 2-Hydroxy-2,4-pentadienoate <=> 2-Hydroxy-6-oxonona-2,4-diene-1,9-dioate. 2-Hydroxy-2,4-pentadienoate + Succinate <=> 2-Hydroxy-6-oxonona-2,4-diene-1,9-dioate + H2O (R02603, EC 3.7.1.14). Catalysed by 2-hydroxy-6-oxonona-2,4-dienedioate hydrolase: CBF45_02870, CBF45_10065.
Succinate <=> Succinyl-CoA. Succinyl-CoA + Acetate <=> Acetyl-CoA + Succinate (R10343, EC 2.8.3.18). Catalysed by succinyl-CoA:acetate CoA-transferase: CBF45_09430.
(S)-Malate <=> Glyoxylate. (S)-Malate + CoA <=> Acetyl-CoA + H2O + Glyoxylate (R00472, EC 2.3.3.9). Catalysed by malate synthase: CBF45_13295.
Phosphonoacetaldehyde <=> Acetaldehyde. Phosphonoacetaldehyde + H2O <=> Acetaldehyde + Orthophosphate (R00747, EC 3.11.1.1). Catalysed by phosphonoacetaldehyde hydrolase: CBF45_17035.
Pyruvate <=> Acetyl-CoA. Pyruvate + CoA + NAD+ <=> Acetyl-CoA + CO2 + NADH + H+ (R00209, EC 1.2.1.104). Catalysed by pyruvate dehydrogenase E1 component: CBF45_08680, CBF45_10940; dihydrolipoyl dehydrogenase: CBF45_08670, CBF45_08735, CBF45_11295.
Pyruvate + Succinate semialdehyde <=> 2,4-Dihydroxyhept-2-enedioate. Succinate semialdehyde + Pyruvate <=> 2,4-Dihydroxyhept-2-enedioate (R01647, EC 4.1.2.52). Catalysed by 4-hydroxy-2-oxoheptanedioate aldolase: CBF45_02160, CBF45_15825.
